Pathway: Aminobenzoate degradation - Actinoalloteichus sp. AHMU CJ021
KEGG pathway acta00627
Organism: Actinoalloteichus sp. AHMU CJ021 (Prokaryotes > Bacteria > Actinomycetota > Actinoalloteichus)
Genes are placed on KEGG's reference pathway by orthology. The organism may not use every step.
Only part of this genome's gene assignments is listed here.
Class: Metabolism > Xenobiotics biodegradation and metabolism

[Reactions]
  Benzoyl phosphate => Benzoate. Benzoyl phosphate + H2O <=> Benzoate + Orthophosphate (R01421, EC 3.6.1.7). Catalysed by acylphosphatase: C1701_06170.
  Crotonoyl-CoA => (S)-3-Hydroxybutanoyl-CoA. (S)-3-Hydroxybutanoyl-CoA <=> Crotonoyl-CoA + H2O (R03026, EC 4.2.1.17). Catalysed by enoyl-CoA hydratase: C1701_00620, C1701_06630.
